1262913.0 (lanl/friendlyNets), a genome-scale metabolic model of Parabacteroides sp. CAG:409: subsystems with one or two reactions
The model file names no subsystems; reactions are grouped by the subsystem or pathway that their identifiers have in BiGG, VMH, KEGG or MetaCyc, so a group may be only a fragment of its pathway.

superpathway of (Kdo)2-lipid A biosynthesis
1. D-arabinose-5-phosphate aldose-ketose-isomerase (rxn01117_c0), EC 5.3.1.13
   D-Arabinose5-phosphate <-> D-Ribulose5-phosphate  (cytosol)
   Genes: CDE64200.1

Taurine and hypotaurine metabolism
1. ATP:acetate phosphotransferase (rxn00225_c0), EC 2.7.2.1, 2.7.2.15
   ATP + Acetate <-> Acetylphosphate + ADP  (cytosol)
   Genes: CDE61581.1
2. acetyl-CoA:phosphate acetyltransferase (rxn00173_c0), EC 2.3.1.8
   Phosphate + Acetyl-CoA <-> CoA + Acetylphosphate  (cytosol)
   Genes: CDE61583.1

2-deoxy-D-glucose 6-phosphate degradation
1. 2-deoxy-D-gluconate 3-dehydrogenase (rxn02842_c0), EC 1.1.1.125
   2-Deoxy-D-gluconate + NAD <-> 3-Dehydro-2-deoxy-D-gluconate + NADH + H+  (cytosol)
   Genes: CDE61694.1

spermine and spermidine degradation I
1. Spermidine acetyltransferase (rxn09264_c0), EC 2.3.1.57
   Spermidine + Acetyl-CoA -> N1-Acetylspermidine + CoA + H+  (cytosol)
   Genes: CDE60955.1

Phenylalanine metabolism
1. acetaldehyde:NAD+ oxidoreductase (CoA-acetylating) (rxn00171_c0), EC 1.2.1.10
   Acetaldehyde + NAD + CoA <-> NADH + Acetyl-CoA + H+  (cytosol)
   Genes: CDE65649.1
2. L-Phenylalanine:2-oxoglutarate aminotransferase (rxn00493_c0), EC 2.6.1.1, 2.6.1.5, 2.6.1.57
   2-Oxoglutarate + L-Phenylalanine <-> L-Glutamate + Phenylpyruvate  (cytosol)
   Genes: CDE61263.1 or CDE63307.1 or CDE62155.1 or CDE59270.1 or CDE62990.1 or CDE60363.1 or CDE62155.1

Phosphonate and phosphinate metabolism
1. (2-Aminoethyl)phosphonate:pyruvate aminotransferase (rxn02900_c0), EC 2.6.1.37
   Ciliatine + Pyruvate <-> L-Alanine + Phosphonoacetaldehyde  (cytosol)
   Genes: CDE63238.1
2. 2-Phosphonoacetaldehyde phosphonohydrolase (rxn00537_c0), EC 3.11.1.1
   Phosphonoacetaldehyde + H2O -> Phosphate + H+ + Acetaldehyde  (cytosol)
   Genes: CDE63239.1

L-lysine biosynthesis I
1. L-Aspartate-4-semialdehyde hydro-lyase (adding pyruvate and cyclizing) (rxn01644_c0), EC 4.2.1.52
   L-Aspartate4-semialdehyde + Pyruvate -> Dihydrodipicolinate + 2 H2O + H+  (cytosol)
   Genes: CDE60775.1

Carbon fixation in photosynthetic organisms
1. Sedoheptulose 1,7-bisphosphate D-glyceraldehyde-3-phosphate-lyase (rxn01334_c0), EC 4.1.2.-, 4.1.2.13
   Sedoheptulose 1,7-bisphosphate <-> D-Erythrose4-phosphate + Glycerone-phosphate  (cytosol)
   Genes: CDE60148.1
2. D-Fructose 6-phosphate:D-glyceraldehyde-3-phosphate glycolaldehyde transferase (rxn00785_c0), EC 2.2.1.1
   D-fructose-6-phosphate + Glyceraldehyde3-phosphate <-> D-Xylulose5-phosphate + D-Erythrose4-phosphate  (cytosol)
   Genes: CDE58651.1

superoxide radicals degradation
1. Superoxide:superoxide oxidoreductase (rxn00206_c0), EC 1.15.1.1
   O2 + H2O2 -> 2 O2- + 2 H+  (cytosol)
   Genes: CDE59959.1

Nitrogen metabolism
1. carbonate hydro-lyase (carbon-dioxide-forming) (rxn00102_c0), EC 4.2.1.1
   H+ + H2CO3 <-> H2O + CO2  (cytosol)
   Genes: CDE60994.1
2. carbamate hydro-lyase (rxn05064_c0), EC 3.5.1.110, 4.2.1.104
   Carbamate + 2 H+ -> CO2 + NH3  (cytosol)

rubber biosynthesis
1. Farnesyl diphosphate:Isopentenyl diphosphate farnesyl cistransferase (rxn03843_c0), EC 2.5.1.-
   Isopentenyldiphosphate + Farnesyldiphosphate -> trans,trans,cis-Geranylgeranyl diphosphate + PPi + H+  (cytosol)
   Genes: CDE63767.1

Glutathione metabolism
1. glutathione gamma-glutamylaminopeptidase (rxn00350_c0), EC 2.3.2.2, 3.4.19.13
   H2O + GSH -> L-Glutamate + Cys-Gly  (cytosol)
2. L-cysteinylglycine dipeptidase (rxn00650_c0), EC 3.4.11.1, 3.4.11.2, 3.4.11.23
   Cys-Gly + H2O <-> Glycine + L-Cysteine  (cytosol)
   Genes: CDE64038.1 or CDE64434.1

ATP biosynthesis
1. F(1)-ATPase (rxn08173_c0), EC 3.6.3.14, 7.1.2.2
   ADP [cytosol] + Phosphate [cytosol] + 4 H+ [extracellular space] <-> H2O [cytosol] + ATP [cytosol] + 3 H+ [cytosol]
   Genes: (CDE61097.1 and CDE61087.1 and CDE61099.1 and CDE61089.1 and CDE61098.1) or CDE61096.1 or CDE61092.1

Tyrosine metabolism
1. 4-fumarylacetoacetate fumarylhydrolase (rxn00993_c0), EC 3.7.1.2
   Acetoacetate + H+ + Fumarate <-> Fumarylacetoacetate + H2O  (cytosol)
   Genes: CDE61537.1
2. L-tyrosine:pyruvate aminotransferase (rxn16114_c0), EC 2.6.1.58
   Pyruvate + L-Tyrosine -> L-Alanine + p-hydroxyphenylpyruvate  (cytosol)

D-Alanine metabolism
1. alanine racemase (rxn00283_c0), EC 5.1.1.1
   L-Alanine <-> D-Alanine  (cytosol)
   Genes: CDE65439.1
2. D-AlanineD-Alanine ligase (ADP-forming) (rxn00851_c0), EC 6.3.2.4
   ATP + 2 D-Alanine -> ADP + Phosphate + H+ + Ala-Ala  (cytosol)
   Genes: CDE63258.1

Butanoate metabolism
1. Acetoacetate:CoA ligase (AMP-forming) (rxn00988_c0), EC 6.2.1.16
   ATP + CoA + Acetoacetate -> Acetoacetyl-CoA + PPi + AMP + H+  (cytosol)
   Genes: CDE59693.1 or CDE59794.1 or CDE61654.1 or CDE62626.1

Sulfur metabolism
1. adenosine 3',5'-bisphosphate,sulfite:oxidized-thioredoxin oxidoreductase (3'-phosphoadenosine-5'-phosphosulfate -forming) (rxn05239_c0), EC 1.8.4.8
   3-phosphoadenylylsulfate + trdrd -> Adenosine 3-5-bisphosphate + H+ + Sulfite + trdox  (cytosol)
   Genes: CDE59525.1 or CDE60394.1 or CDE63243.1

aerobic respiration I (cytochrome c)
1. fumarate reductase complex (i.e. FRD, involved in anaerobic respiration, repressed in aerobic respiration) (rxn09272_c0), EC 1.3.5.1, 1.3.99.1
   Succinate + Ubiquinone-8 <-> Fumarate + Ubiquinol-8  (cytosol)
   Genes: CDE65192.1 or CDE65199.1 or CDE65194.1

Inositol phosphate metabolism
1. 2,4,6/3,5-Pentahydroxycyclohexanone hydro-lyase (rxn02007_c0), EC 4.2.1.44
   2-Inosose -> DKDI + H2O  (cytosol)
   Genes: CDE59390.1

long-chain fatty acid activation
1. acyl-coenzyme A ligase (rxn09449_c0), EC 6.2.1.3
   ATP + CoA + ocdca -> PPi + AMP + H+ + strcoa  (cytosol)
   Genes: CDE59693.1 or CDE59794.1 or CDE61654.1 or CDE62626.1
2. acyl-coenzyme A ligase (rxn05736_c0), EC 6.2.1.3
   ATP + CoA + Myristic acid -> PPi + AMP + H+ + Myristoyl-CoA  (cytosol)
   Genes: CDE59693.1 or CDE59794.1 or CDE61654.1 or CDE62626.1

Aminobenzoate degradation
1. 4-Nitrophenyl phosphate phosphohydrolase (rxn02166_c0), EC 3.1.3.1, 3.1.3.2, 3.1.3.41
   4-Nitrophenyl phosphate + H2O -> PNP + Phosphate  (cytosol)
   Genes: CDE61140.1 or CDE60083.1 or CDE59781.1 or CDE66020.1 or CDE59302.1

9-decynoate biosynthesis
1. acyl-[acyl-carrier-protein] synthetase  (n-C10:0) (rxn08021_c0), EC 6.2.1.20
   ATP + Decanoate + ACP -> PPi + AMP + H+ + Decanoyl-ACP  (cytosol)
   Genes: CDE60512.1

sedoheptulose bisphosphate bypass
1. ATP:Sedoheptulose 7-phosphate 1-phosphotransferase (rxn01343_c0), EC 2.7.1.11
   ATP + Sedoheptulose7-phosphate -> ADP + H+ + Sedoheptulose 1,7-bisphosphate  (cytosol)
   Genes: CDE58848.1 or CDE64568.1

Sphingolipid metabolism
1. Palmitoyl-CoA:L-serine C-palmitoyltransferase (decarboxylating) (rxn00948_c0), EC 2.3.1.50
   L-Serine + H+ + Palmitoyl-CoA -> 3-Dehydrosphinganine + CoA + CO2  (cytosol)
   Genes: CDE59170.1

thiamine diphosphate biosynthesis I (E. coli)
1. thiamin phosphate synthase (rxn23043_c0), EC 2.5.1.3
   (2R,5Z)-4-methyl-5-[2-(phosphonatooxy)ethylidene]-2,5-dihydro-1,3-thiazole-2-carboxylate + 2 H+ + 4-Amino-2-methyl-5-diphosphomethylpyrimidine -> CO2 + PPi + Thiamine phosphate  (cytosol)
   Genes: CDE64783.1 or CDE64780.1

thiazole biosynthesis II (aerobic bacteria)
1. ATP:[ThiS] adenylyltransferase (rxn25839_c0), EC 2.7.7.73, 2.7.7.M15
   Adenylated-ThiS-Proteins + PPi -> ATP + C-terminal Gly-Gly residue  (cytosol)
   Genes: CDE61330.1
2. thiazole synthase (rxn27289_c0), EC 2.8.1.10
   C-terminal Gly-Gly residue + 2 H2O + H+ + (2R,5Z)-4-methyl-5-[2-(phosphonatooxy)ethylidene]-2,5-dihydro-1,3-thiazole-2-carboxylate -> Iminoglycine + C-terminal Gly-NH-CH(2)-C(O)SH residue + 1-deoxy-D-xylulose5-phosphate  (cytosol)
   Genes: CDE61334.1

biotin biosynthesis II
1. L-lysine:8-amino-7-oxononanoate aminotransferase (rxn40439_c0), EC 2.6.1.105
   L-Lysine + 8-Amino-7-oxononanoate <-> Allysine + 7-8-Diaminononanoate  (cytosol)
   Genes: CDE59231.1

thiazole biosynthesis I (facultative anaerobic bacteria)
1. rxn42709_c0, EC 4.1.99.19
   NADPH + S-Adenosyl-L-methionine + L-Tyrosine <-> p-Cresol + NADP + L-Methionine + 5'-Deoxyadenosine + Iminoglycine  (cytosol)
   Genes: CDE61331.1

pyruvate fermentation to acetate and lactate I
1. pyruvate:NAD+ 2-oxidoreductase (CoA-acetylating) (rxn00154_c0), EC 1.2.1.-, 1.2.1.M10, 1.2.4.1
   NAD + CoA + Pyruvate -> NADH + CO2 + Acetyl-CoA  (cytosol)
   Genes: CDE59528.1

S-methyl-5'-thioadenosine degradation III
1. S-methyl-5'-thioadenosine amidohydrolase (rxn16503_c0), EC 3.5.4.31
   5-Methylthioadenosine + H2O + H+ -> 5'-Deoxy-5'-methylthioinosine + NH3  (cytosol)
   Genes: CDE64034.1 or CDE64034.1

methylerythritol phosphate pathway I
1. rxn43581_c0, EC 1.17.7.3
   Oxidized-flavodoxins + H2O + 1-Hydroxy-2-methyl-2-butenyl 4-diphosphate <-> Reduced-flavodoxins + 2 H+ + 2-C-methyl-D-erythritol2-4-cyclodiphosphate  (cytosol)
   Genes: CDE64197.1

superpathway of fucose and rhamnose degradation
1. RXN0-5298 (rxn26305_c0), EC 5.1.3.-, 5.1.3.29
   6-deoxy-alpha-L-galactopyranose <-> 6-deoxy-beta-L-galactopyranose  (cytosol)
   Genes: CDE65119.1 or CDE58969.1

lipoate biosynthesis and incorporation III (Bacillus)
1. octanoyl:GcvH transferase (rxn23336_c0), EC 2.3.1.181
   Gcv-H + Octanoyl-ACP <-> N(6)-octanoyl-L-lysine residue + H+ + ACP  (cytosol)
   Genes: CDE63790.1

glycogen degradation I
1. maltodextrin phosphorylase (rxn26127_c0), EC 2.4.1.1
   Phosphate + Maltotetraose -> Glucose-1-phosphate + Amylotriose  (cytosol)
   Genes: CDE60028.1

Lysine degradation
1. 6-Amino-2-oxohexanoate cyclation (rxn02916_c0)
   2-Oxo-6-aminocaproate -> delta1-Piperideine-2-carboxylate + H2O + H+  (cytosol)

Tryptophan metabolism
1. rxn02989 (rxn02989_c0)
   2-Amino-3-carboxymuconate semialdehyde -> H2O + Quinolinate  (cytosol)

L-lysine degradation VII
1. RXN-8243 (rxn24718_c0)
   H2O2 + 2-Oxo-6-aminocaproate -> 5-Aminopentanoate + H2O + CO2  (cytosol)

Lipid A-core biosynthesis (E. coli K-12)
1. heptosyltransferase I (LPS core synthesis) (rxn08710_c0), EC 2.4.-.-
   kdo2-lipid a + ADP-L-glycero-D-manno-heptose + 3 H+ -> heptosyl-kdo2-lipidA + ADP  (cytosol)
2. heptosyltransferase II (LPS core synthesis) (rxn08711_c0), EC 2.-.-.-
   ADP-L-glycero-D-manno-heptose + heptosyl-kdo2-lipidA -> ADP + heptosyl-heptosyl-kdo2-lipidA  (cytosol)

Ascorbate and aldarate metabolism
1. 5-Dehydro-4-deoxy-D-glucarate hydro-lyase (decarboxylating) (rxn01634_c0), EC 4.2.1.41
   5-Dehydro-4-deoxy-D-glucarate + H+ -> 2,5-Dioxopentanoate + H2O + CO2  (cytosol)

pyridoxal 5'-phosphate biosynthesis II
1. pyridoxal 5'-phosphate synthase (glutamine hydrolyzing) (rxn21635_c0), EC 4.3.3.6
   L-Glutamine + ribose-5-phosphate + Glyceraldehyde3-phosphate -> 3 H2O + Phosphate + Pyridoxal phosphate + L-Glutamate + H+  (cytosol)

superpathway of pentose and pentitol degradation
1. RXN-8775 (rxn37372_c0), EC 1.2.1.26
   H2O + NAD + 2,5-Dioxopentanoate -> NADH + 2-Oxoglutarate + 2 H+  (cytosol)

mixed acid fermentation
1. phosphate:oxaloacetate carboxy-lyase (phosphorylating) (rxn20508_c0), EC 4.1.1.31
   Phosphate + Oxaloacetate -> Phosphoenolpyruvate + H2CO3  (cytosol)

L-cysteine degradation II
1. rxn47875_c0
   L-Cysteine -> H+ + H2S + Dehydroalanine  (cytosol)